2702.503 (emmamglass/bacterialvaginosis_interactions): Fructose and mannose metabolism
Organism: Gardnerella vaginalis
4 reactions and 4 genes.
The model file names no subsystems; reactions are grouped by the subsystem or pathway that their identifiers have in BiGG, VMH, KEGG or MetaCyc, so a group may be only a fragment of its pathway.
Gene identifiers with a prefix, such as gvh:HMPREF9231_0350, appear to be sequence matches in KEGG and can belong to other species.

reaction | equation | compartment | EC | gene rule | PMID
rxn32658_c: ATP:D-fructose 6-phosphotransferase | D-Fructose + ATP <=> 6-O-phosphonato-beta-D-fructofuranose + ADP + H+ | cytosol | 2.7.1.1, 2.7.1.4 | gvh:HMPREF9231_0350 | -
rxn32754_c: D-Mannose 6-phosphate 1,6-phosphomutase | D-Mannose1-phosphate <=> D-mannose-6-phosphate | cytosol | 5.4.2.8 | gez:FE251_10270 | -
rxn38459_c: D-Fructose 1-phosphate D-glyceraldehyde-3-phosphate-lyase | D-fructose-1-phosphate <=> D-Glyceraldehyde + Glycerone-phosphate | cytosol | 4.1.2.13 | gva:HMPREF0424_0114 | -
rxn33633_c: Mannose-1-Phosphate Guanylyltransferase | GTP + D-Mannose1-phosphate => GDP-mannose + PPi | cytosol | 2.7.7.13 | ful:C4N20_04100 | -

Genes: gvh:HMPREF9231_0350, gez:FE251_10270, gva:HMPREF0424_0114, ful:C4N20_04100